# Biosynthesis of cofactors - Mycolicibacter sinensis (part 1 of 2)
KEGG pathway mjd01240
Organism: Mycolicibacter sinensis (Prokaryotes > Bacteria > Actinomycetota > Mycolicibacter)
Derived from the reference map by orthology, which does not show that the pathway is active here.
Class: Pathway map

Cobalamin biosynthesis, cobyrinate a,c-diamide => cobalamin (module M00122, complete in this genome):
(1) Cob(II)yrinate a,c diamide => Adenosyl cobyrinate a,c diamide. 2 ATP + 2 Cob(II)yrinate a,c diamide + [Reduced NADPH---hemoprotein reductase] <=> 2 Triphosphate + 2 Adenosyl cobyrinate a,c diamide + [Oxidized NADPH---hemoprotein reductase] (R12184, EC 2.5.1.17). Catalysed by cob(I)alamin adenosyltransferase: JDM601_1312; cob(I)alamin adenosyltransferase: cobO (JDM601_3168).
(2) Adenosyl cobyrinate a,c diamide => Adenosyl cobyrinate hexaamide. Adenosyl cobyrinate a,c diamide + 4 L-Glutamine + 4 ATP + 4 H2O <=> Adenosyl cobyrinate hexaamide + 4 L-Glutamate + 4 Orthophosphate + 4 ADP (R05225, EC 6.3.5.10). Catalysed by adenosylcobyric acid synthase: cobQ1 (JDM601_3178).
(3) Adenosyl cobyrinate hexaamide => Adenosyl cobinamide. ATP + Adenosyl cobyrinate hexaamide + (R)-1-Aminopropan-2-ol <=> ADP + Orthophosphate + Adenosyl cobinamide (R07302, EC 6.3.1.10). Catalysed by adenosylcobinamide-phosphate synthase: cobD (JDM601_3170).
(4) Adenosyl cobinamide => Adenosyl cobinamide phosphate. Adenosyl cobinamide + ATP <=> Adenosyl cobinamide phosphate + ADP (R05221, EC 2.7.1.156). Catalysed by adenosylcobinamide kinase / adenosylcobinamide-phosphate guanylyltransferase: cobU (JDM601_0433). Alternatively: Adenosyl cobinamide + GTP <=> Adenosyl cobinamide phosphate + GDP (R06558, EC 2.7.1.156). Catalysed by adenosylcobinamide kinase / adenosylcobinamide-phosphate guanylyltransferase: cobU.
Alternative to steps 3-4: Adenosyl cobyrinate hexaamide => Adenosyl cobinamide phosphate. Adenosyl cobyrinate hexaamide + D-1-Aminopropan-2-ol O-phosphate + ATP <=> Adenosyl cobinamide phosphate + ADP + Orthophosphate (R06529, EC 6.3.1.10). Catalysed by adenosylcobinamide-phosphate synthase: cobD.
(5) Adenosyl cobinamide phosphate => Adenosine-GDP-cobinamide. Adenosyl cobinamide phosphate + GTP <=> Adenosine-GDP-cobinamide + Diphosphate (R05222, EC 2.7.7.62). Catalysed by adenosylcobinamide kinase / adenosylcobinamide-phosphate guanylyltransferase: cobU.
(6) New starting compound: Dimethylbenzimidazole => N1-(5-Phospho-alpha-D-ribosyl)-5,6-dimethylbenzimidazole. Nicotinate D-ribonucleotide + Dimethylbenzimidazole <=> Nicotinate + N1-(5-Phospho-alpha-D-ribosyl)-5,6-dimethylbenzimidazole + H+ (R04148, EC 2.4.2.21). Catalysed by nicotinate-nucleotide--dimethylbenzimidazole phosphoribosyltransferase: cobT (JDM601_1696).
(7) N1-(5-Phospho-alpha-D-ribosyl)-5,6-dimethylbenzimidazole => alpha-Ribazole. N1-(5-Phospho-alpha-D-ribosyl)-5,6-dimethylbenzimidazole + H2O <=> alpha-Ribazole + Orthophosphate (R04594, EC 3.1.3.73). Catalysed by ribonuclease H / adenosylcobalamin/alpha-ribazole phosphatase: JDM601_1666.
(8) Adenosine-GDP-cobinamide + alpha-Ribazole => Cobamide coenzyme. Cobamide coenzyme + GMP <=> Adenosine-GDP-cobinamide + alpha-Ribazole (R05223, EC 2.7.8.26). Catalysed by adenosylcobinamide-GDP ribazoletransferase: cobS (JDM601_1695).

Heme biosynthesis, bacteria, glutamyl-tRNA => coproporphyrin III => heme (module M00926, complete in this genome):
(1) L-Glutamyl-tRNA(Glu) => (S)-4-Amino-5-oxopentanoate. L-Glutamyl-tRNA(Glu) + NADPH + H+ <=> (S)-4-Amino-5-oxopentanoate + tRNA(Glu) + NADP+ (R04109, EC 1.2.1.70). Catalysed by glutamyl-tRNA reductase: hemA (JDM601_0504).
(2) (S)-4-Amino-5-oxopentanoate => 5-Aminolevulinate. 5-Aminolevulinate <=> (S)-4-Amino-5-oxopentanoate (R02272, EC 5.4.3.8). Catalysed by glutamate-1-semialdehyde 2,1-aminomutase: hemL (JDM601_0522).
(3) 5-Aminolevulinate => Porphobilinogen. 2 5-Aminolevulinate <=> Porphobilinogen + 2 H2O (R00036, EC 4.2.1.24). Catalysed by porphobilinogen synthase: hemB (JDM601_0507).
(4) Porphobilinogen => Hydroxymethylbilane. 4 Porphobilinogen + H2O <=> Hydroxymethylbilane + 4 Ammonia (R00084, EC 2.5.1.61). Catalysed by hydroxymethylbilane synthase: hemC (JDM601_0505).
(5) Hydroxymethylbilane => Uroporphyrinogen III. Hydroxymethylbilane <=> Uroporphyrinogen III + H2O (R03165, EC 4.2.1.75). Catalysed by uroporphyrinogen-III synthase: JDM601_0240; uroporphyrinogen III methyltransferase / synthase: hemD (JDM601_0506).
(6) Uroporphyrinogen III => Coproporphyrinogen III. Uroporphyrinogen III <=> Coproporphyrinogen III + 4 CO2 (R03197, EC 4.1.1.37). Catalysed by uroporphyrinogen decarboxylase: hemE (JDM601_2424).
(7) Coproporphyrinogen III => Coproporphyrin III. Coproporphyrinogen III + 3 Oxygen <=> Coproporphyrin III + 3 Hydrogen peroxide (R04178, EC 1.3.3.15). Catalysed by protoporphyrinogen/coproporphyrinogen III oxidase: hemY (JDM601_2423).
(8) Coproporphyrin III => Fe-coproporphyrin III. Fe-coproporphyrin III + 2 H+ <=> Coproporphyrin III + Fe2+ (R11329, EC 4.99.1.9). Catalysed by protoporphyrin/coproporphyrin ferrochelatase: hemH (JDM601_2230).
(9) Fe-coproporphyrin III => Heme. Fe-coproporphyrin III + 2 Hydrogen peroxide <=> Heme + 2 CO2 + 4 H2O (R11522, EC 1.3.98.5). Catalysed by hydrogen peroxide-dependent heme synthase: JDM601_2422.

Siroheme biosynthesis, glutamyl-tRNA => siroheme (module M00846, complete in this genome):
(1) L-Glutamyl-tRNA(Glu) => (S)-4-Amino-5-oxopentanoate. Reaction R04109 (hemA), as in step 1 of module M00926.
(2) (S)-4-Amino-5-oxopentanoate => 5-Aminolevulinate. Reaction R02272 (hemL), as in step 2 of module M00926.
(3) 5-Aminolevulinate => Porphobilinogen. Reaction R00036 (hemB), as in step 3 of module M00926.
(4) Porphobilinogen => Hydroxymethylbilane. Reaction R00084 (hemC), as in step 4 of module M00926.
(5) Hydroxymethylbilane => Uroporphyrinogen III. Reaction R03165 (JDM601_0240, hemD), as in step 5 of module M00926.
(6) Uroporphyrinogen III => Precorrin 2. 2 S-Adenosyl-L-methionine + Uroporphyrinogen III <=> 2 S-Adenosyl-L-homocysteine + Precorrin 2 (R03194, EC 2.1.1.107). Catalysed by uroporphyrin-III C-methyltransferase / precorrin-2 dehydrogenase / sirohydrochlorin ferrochelatase: cysG (JDM601_2571); uroporphyrinogen III methyltransferase / synthase: hemD.
(7) Precorrin 2 => Sirohydrochlorin. Precorrin 2 + NAD+ <=> Sirohydrochlorin + NADH + H+ (R03947, EC 1.3.1.76). Catalysed by uroporphyrin-III C-methyltransferase / precorrin-2 dehydrogenase / sirohydrochlorin ferrochelatase: cysG.
(8) Sirohydrochlorin => Siroheme. Siroheme + 2 H+ <=> Fe2+ + Sirohydrochlorin (R02864, EC 4.99.1.4). Catalysed by uroporphyrin-III C-methyltransferase / precorrin-2 dehydrogenase / sirohydrochlorin ferrochelatase: cysG.

Pyrimidine ribonucleotide biosynthesis, UMP => UDP/UTP,CDP/CTP (module M00052, complete in this genome):
(1) UMP <=> UDP. ATP + UMP <=> ADP + UDP (R00158, EC 2.7.4.22). Catalysed by uridylate kinase: pyrH (JDM601_2600).
(2) UDP <=> UTP. ATP + UDP <=> ADP + UTP (R00156, EC 2.7.4.6). Catalysed by nucleoside-diphosphate kinase: ndk (JDM601_1462).
(3) UTP => CTP. ATP + UTP + Ammonia <=> ADP + Orthophosphate + CTP (R00571, EC 6.3.4.2). Catalysed by CTP synthase: pyrG (JDM601_1855). Alternatively: ATP + UTP + L-Glutamine + H2O <=> ADP + Orthophosphate + CTP + L-Glutamate (R00573, EC 6.3.4.2). Catalysed by CTP synthase: pyrG.
(4) CTP <=> CDP. ATP + CDP <=> ADP + CTP (R00570, EC 2.7.4.6). Catalysed by nucleoside-diphosphate kinase: ndk.

NAD biosynthesis, aspartate => quinolinate => NAD (module M00115, complete in this genome):
(1) L-Aspartate => Iminoaspartate. L-Aspartate + Oxygen <=> Iminoaspartate + Hydrogen peroxide (R00481, EC 1.4.3.16). Catalysed by L-aspartate oxidase: nadB (JDM601_2151).
(2) Iminoaspartate => Quinolinate. Quinolinate + 2 H2O + Orthophosphate <=> Iminoaspartate + Glycerone phosphate (R04292, EC 2.5.1.72). Catalysed by quinolinate synthase: nadA (JDM601_2152).
(3) Quinolinate => Nicotinate D-ribonucleotide. Nicotinate D-ribonucleotide + Diphosphate + CO2 <=> Quinolinate + 5-Phospho-alpha-D-ribose 1-diphosphate (R03348, EC 2.4.2.19). Catalysed by nicotinate-nucleotide pyrophosphorylase (carboxylating): nadC (JDM601_2150).
(4) Nicotinate D-ribonucleotide => Deamino-NAD+. ATP + Nicotinate D-ribonucleotide <=> Diphosphate + Deamino-NAD+ (R03005, EC 2.7.7.18). Catalysed by nicotinate-nucleotide adenylyltransferase: nadD (JDM601_1487).
(5) Deamino-NAD+ => NAD+. ATP + Deamino-NAD+ + L-Glutamine + H2O <=> AMP + Diphosphate + NAD+ + L-Glutamate (R00257, EC 6.3.5.1). Catalysed by NAD+ synthase (glutamine-hydrolysing): nadE (JDM601_1476).

Pantothenate biosynthesis, valine/L-aspartate => pantothenate (module M00119, complete in this genome):
(1) L-Valine <=> 3-Methyl-2-oxobutanoic acid. L-Valine + 2-Oxoglutarate <=> 3-Methyl-2-oxobutanoic acid + L-Glutamate (R01214, EC 2.6.1.42). Catalysed by branched-chain amino acid aminotransferase: ilvE (JDM601_1693).
(2) 3-Methyl-2-oxobutanoic acid => 2-Dehydropantoate. 5,10-Methylenetetrahydrofolate + 3-Methyl-2-oxobutanoic acid + H2O <=> Tetrahydrofolate + 2-Dehydropantoate (R01226, EC 2.1.2.11). Catalysed by 3-methyl-2-oxobutanoate hydroxymethyltransferase: panB (JDM601_1675).
(3) 2-Dehydropantoate => (R)-Pantoate. (R)-Pantoate + NADP+ <=> 2-Dehydropantoate + NADPH + H+ (R02472, EC 1.1.1.169). Catalysed by 2-dehydropantoate 2-reductase: apbA (JDM601_1409).
(4) New starting compound: L-Aspartate => beta-Alanine. L-Aspartate <=> beta-Alanine + CO2 (R00489, EC 4.1.1.11). Catalysed by aspartate 1-decarboxylase: panD (JDM601_3890).
(5) (R)-Pantoate + beta-Alanine => Pantothenate. ATP + (R)-Pantoate + beta-Alanine <=> AMP + Diphosphate + Pantothenate (R02473, EC 6.3.2.1). Catalysed by pantoate--beta-alanine ligase: panC (JDM601_3891).

Coenzyme A biosynthesis, pantothenate => CoA (module M00120, complete in this genome):
(1) Pantothenate => D-4'-Phosphopantothenate. ATP + Pantothenate <=> ADP + D-4'-Phosphopantothenate (R03018, EC 2.7.1.33). Catalysed by type I pantothenate kinase: coaA (JDM601_1037); type III pantothenate kinase: JDM601_3889.
(2) D-4'-Phosphopantothenate => (R)-4'-Phosphopantothenoyl-L-cysteine. CTP + D-4'-Phosphopantothenate + L-Cysteine <=> CMP + Diphosphate + (R)-4'-Phosphopantothenoyl-L-cysteine (R04231, EC 6.3.2.5). Catalysed by phosphopantothenoylcysteine decarboxylase / phosphopantothenate---cysteine ligase: dfp (JDM601_2305).
(3) (R)-4'-Phosphopantothenoyl-L-cysteine => Pantetheine 4'-phosphate. (R)-4'-Phosphopantothenoyl-L-cysteine <=> Pantetheine 4'-phosphate + CO2 (R03269, EC 4.1.1.36). Catalysed by phosphopantothenoylcysteine decarboxylase / phosphopantothenate---cysteine ligase: dfp.
(4) Pantetheine 4'-phosphate => Dephospho-CoA. ATP + Pantetheine 4'-phosphate <=> Diphosphate + Dephospho-CoA (R03035, EC 2.7.7.3). Catalysed by pantetheine-phosphate adenylyltransferase: coaD (JDM601_2668).
(5) Dephospho-CoA => CoA. ATP + Dephospho-CoA <=> ADP + CoA (R00130, EC 2.7.1.24). Catalysed by dephospho-CoA kinase: coaE (JDM601_1806).

Biotin biosynthesis, pimeloyl-ACP/CoA => biotin (module M00123, complete in this genome):
(1) Pimeloyl-[acyl-carrier protein] => 8-Amino-7-oxononanoate. Pimeloyl-[acyl-carrier protein] + L-Alanine <=> 8-Amino-7-oxononanoate + Acyl-carrier protein + CO2 (R10124, EC 2.3.1.47). Catalysed by 8-amino-7-oxononanoate synthase: bioF1 (JDM601_2162).
(2) New starting compound: Pimeloyl-CoA => 8-Amino-7-oxononanoate. Pimeloyl-CoA + L-Alanine <=> 8-Amino-7-oxononanoate + CoA + CO2 (R03210, EC 2.3.1.47). Catalysed by 8-amino-7-oxononanoate synthase: bioF1.
(3) 8-Amino-7-oxononanoate => 7,8-Diaminononanoate. S-Adenosyl-L-methionine + 8-Amino-7-oxononanoate <=> S-Adenosyl-4-methylthio-2-oxobutanoate + 7,8-Diaminononanoate (R03231, EC 2.6.1.62). Catalysed by adenosylmethionine---8-amino-7-oxononanoate aminotransferase: bioA (JDM601_2163).
(4) 7,8-Diaminononanoate => Dethiobiotin. ATP + 7,8-Diaminononanoate + CO2 <=> ADP + Orthophosphate + Dethiobiotin (R03182, EC 6.3.3.3). Catalysed by dethiobiotin synthetase: bioD (JDM601_2161).
(5) Dethiobiotin => Biotin. Dethiobiotin + Sulfur donor + 2 S-Adenosyl-L-methionine + 2 e- + 2 H+ <=> Biotin + 2 L-Methionine + 2 5'-Deoxyadenosine (R01078, EC 2.8.1.6). Catalysed by biotin synthase: bioB (JDM601_2157).

Adenine ribonucleotide biosynthesis, IMP => ADP,ATP (module M00049, complete in this genome):
(1) IMP => N6-(1,2-Dicarboxyethyl)-AMP. GTP + IMP + L-Aspartate <=> GDP + Orthophosphate + N6-(1,2-Dicarboxyethyl)-AMP (R01135, EC 6.3.4.4). Catalysed by adenylosuccinate synthase: purA (JDM601_0363).
(2) N6-(1,2-Dicarboxyethyl)-AMP => AMP. N6-(1,2-Dicarboxyethyl)-AMP <=> Fumarate + AMP (R01083, EC 4.3.2.2). Catalysed by adenylosuccinate lyase: purB (JDM601_3587).
(3) AMP => ADP. ATP + AMP <=> 2 ADP (R00127, EC 2.7.4.3). Catalysed by adenylate kinase: adk (JDM601_3300).
(4) ADP => ATP. ATP + NDP <=> ADP + Nucleoside triphosphate (R00331, EC 2.7.4.6). Catalysed by nucleoside-diphosphate kinase: ndk.

Lipoic acid biosynthesis, plants and bacteria, octanoyl-ACP => dihydrolipoyl-E2/H (module M00881, complete in this genome):
(1) Octanoyl-[acp] => [Lipoyl-carrier protein E2]-N6-octanoyl-L-lysine. Octanoyl-[acp] + Lipoyl-carrier protein E2 <=> [Lipoyl-carrier protein E2]-N6-octanoyl-L-lysine + Acyl-carrier protein (R12427, EC 2.3.1.181). Catalysed by lipoyl(octanoyl) transferase: lipB (JDM601_1686).
(2) [Lipoyl-carrier protein E2]-N6-octanoyl-L-lysine => Enzyme N6-(dihydrolipoyl)lysine. [Lipoyl-carrier protein E2]-N6-octanoyl-L-lysine + [Fe-S] cluster scaffold protein carrying a [4Fe-4S]2+ cluster + 2 S-Adenosyl-L-methionine + 2 Reduced [2Fe-2S] ferredoxin + 8 H+ <=> Enzyme N6-(dihydrolipoyl)lysine + [Fe-S] cluster scaffold protein + 2 Hydrogen sulfide + 4 Fe2+ + 2 L-Methionine + 2 5'-Deoxyadenosine + 2 Oxidized [2Fe-2S] ferredoxin (R12423, EC 2.8.1.8). Catalysed by lipoyl synthase: lipA (JDM601_1685).
(3) From the substrate of step 1: Octanoyl-[acp] => [Glycine cleavage system H]-N6-octanoyl-L-lysine. Octanoyl-[acp] + Glycine cleavage system H <=> [Glycine cleavage system H]-N6-octanoyl-L-lysine + Acyl-carrier protein (R12428, EC 2.3.1.181). Catalysed by lipoyl(octanoyl) transferase: lipB.
(4) [Glycine cleavage system H]-N6-octanoyl-L-lysine => Dihydrolipoylprotein. [Glycine cleavage system H]-N6-octanoyl-L-lysine + [Fe-S] cluster scaffold protein carrying a [4Fe-4S]2+ cluster + 2 S-Adenosyl-L-methionine + 2 Reduced [2Fe-2S] ferredoxin + 8 H+ <=> Dihydrolipoylprotein + [Fe-S] cluster scaffold protein + 2 Hydrogen sulfide + 4 Fe2+ + 2 L-Methionine + 2 5'-Deoxyadenosine + 2 Oxidized [2Fe-2S] ferredoxin (R12424, EC 2.8.1.8). Catalysed by lipoyl synthase: lipA.

Cobalamin biosynthesis, aerobic, uroporphyrinogen III => precorrin 2 => cobyrinate a,c-diamide (module M00925, partly present):
(1) Uroporphyrinogen III => Precorrin 2. Reaction R03194 (cysG, hemD), as in step 6 of module M00846.
(2) Precorrin 2 => Precorrin 3A. S-Adenosyl-L-methionine + Precorrin 2 <=> S-Adenosyl-L-homocysteine + Precorrin 3A + H+ (R03948, EC 2.1.1.130). Catalysed by precorrin-2 C20-methyltransferase / precorrin-3B C17-methyltransferase: cobI (JDM601_3164).
(3) Precorrin 3A => Precorrin 3B. Precorrin 3A + Oxygen + NADH + H+ <=> Precorrin 3B + NAD+ + H2O (R05217, EC 1.14.13.83). Catalysed by precorrin-3B synthase: JDM601_3162.
(4) Precorrin 3B => Precorrin 4. S-Adenosyl-L-methionine + Precorrin 3B <=> S-Adenosyl-L-homocysteine + Precorrin 4 (R05180, EC 2.1.1.131). Catalysed by precorrin-2 C20-methyltransferase / precorrin-3B C17-methyltransferase: cobI.
(5) Precorrin 4 => Precorrin 5. S-Adenosyl-L-methionine + Precorrin 4 <=> S-Adenosyl-L-homocysteine + Precorrin 5 (R05181, EC 2.1.1.133). Catalysed by precorrin-4/cobalt-precorrin-4 C11-methyltransferase: cobM (JDM601_3165).
(6) Precorrin 5 => Precorrin 6X. Precorrin 6X + Acetate + S-Adenosyl-L-homocysteine <=> Precorrin 5 + S-Adenosyl-L-methionine + H2O (R05219, EC 2.1.1.152). Catalysed by precorrin-6A synthase: JDM601_3179.
(7) Precorrin 6X => Precorrin 6Y. Precorrin 6Y + NADP+ <=> Precorrin 6X + NADPH + H+ (R05150, EC 1.3.1.54). Catalysed by precorrin-6A/cobalt-precorrin-6A reductase: cobK (JDM601_3176).
(8) Precorrin 6Y => Precorrin 8X. 2 S-Adenosyl-L-methionine + Precorrin 6Y <=> 2 S-Adenosyl-L-homocysteine + Precorrin 8X + CO2 (R05149, EC 2.1.1.132). Catalysed by precorrin-6B C5,15-methyltransferase / cobalt-precorrin-6B C5,C15-methyltransferase: cobL (JDM601_3166).
(9) Precorrin 8X <=> Hydrogenobyrinate (R05177, EC 5.4.99.61). Catalysed by precorrin-8X/cobalt-precorrin-8 methylmutase: cobH (JDM601_3163).
(10) Hydrogenobyrinate => Hydrogenobyrinate a,c diamide. Hydrogenobyrinate + 2 L-Glutamine + 2 ATP + 2 H2O <=> Hydrogenobyrinate a,c diamide + 2 Orthophosphate + 2 L-Glutamate + 2 ADP (R05224, EC 6.3.5.9). Catalysed by cobyrinic acid a,c-diamide synthase: cobB (JDM601_3169).
(11) Hydrogenobyrinate a,c diamide => Cob(II)yrinate a,c diamide. Hydrogenobyrinate a,c diamide + Cobalt ion + ATP + H2O <=> Cob(II)yrinate a,c diamide + Orthophosphate + ADP + H+ (R05227, EC 6.6.1.2). Catalysed by cobaltochelatase CobN: cobN (JDM601_3180).

Heme biosynthesis, plants and bacteria, glutamate => heme (module M00121, partly present):
(1) L-Glutamate => L-Glutamyl-tRNA(Glu). tRNA(Glu) + L-Glutamate + ATP <=> L-Glutamyl-tRNA(Glu) + Diphosphate + AMP (R05578, EC 6.1.1.17). Catalysed by glutamyl-tRNA synthetase: gltX (JDM601_2694).
(2) L-Glutamyl-tRNA(Glu) => (S)-4-Amino-5-oxopentanoate. Reaction R04109 (hemA), as in step 1 of module M00926.
(3) (S)-4-Amino-5-oxopentanoate => 5-Aminolevulinate. Reaction R02272 (hemL), as in step 2 of module M00926.
(4) 5-Aminolevulinate => Porphobilinogen. Reaction R00036 (hemB), as in step 3 of module M00926.
(5) Porphobilinogen => Hydroxymethylbilane. Reaction R00084 (hemC), as in step 4 of module M00926.
(6) Hydroxymethylbilane => Uroporphyrinogen III. Reaction R03165 (JDM601_0240, hemD), as in step 5 of module M00926.
(7) Uroporphyrinogen III => Coproporphyrinogen III. Reaction R03197 (hemE), as in step 6 of module M00926.
(8) Coproporphyrinogen III => Protoporphyrinogen IX. Reaction R03220 or R06895. No gene is listed for this step.
(9) Protoporphyrinogen IX => Protoporphyrin. Protoporphyrinogen IX + 3 Oxygen <=> Protoporphyrin + 3 Hydrogen peroxide (R03222, EC 1.3.3.4). Catalysed by protoporphyrinogen/coproporphyrinogen III oxidase: hemY.
(10) Protoporphyrin => Heme. Protoporphyrin + Fe2+ <=> Heme + 2 H+ (R00310, EC 4.98.1.1). Catalysed by protoporphyrin/coproporphyrin ferrochelatase: hemH.

Riboflavin biosynthesis, plants and bacteria, GTP => riboflavin/FMN/FAD (module M00125, partly present):
(1) GTP => 2,5-Diamino-6-(5-phospho-D-ribosylamino)pyrimidin-4(3H)-one. GTP + 4 H2O <=> Formate + 2,5-Diamino-6-(5-phospho-D-ribosylamino)pyrimidin-4(3H)-one + 2 Orthophosphate (R00425, EC 3.5.4.25). Catalysed by 3,4-dihydroxy 2-butanone 4-phosphate synthase / GTP cyclohydrolase II: ribA2 (JDM601_2285).
(2) 2,5-Diamino-6-(5-phospho-D-ribosylamino)pyrimidin-4(3H)-one => 5-Amino-6-(5'-phosphoribosylamino)uracil. 2,5-Diamino-6-(5-phospho-D-ribosylamino)pyrimidin-4(3H)-one + H2O <=> 5-Amino-6-(5'-phosphoribosylamino)uracil + Ammonia (R03459, EC 3.5.4.26). Catalysed by diaminohydroxyphosphoribosylaminopyrimidine deaminase / 5-amino-6-(5-phosphoribosylamino)uracil reductase: ribG (JDM601_2289).
(3) 5-Amino-6-(5'-phosphoribosylamino)uracil => 5-Amino-6-(5'-phospho-D-ribitylamino)uracil. 5-Amino-6-(5'-phospho-D-ribitylamino)uracil + NADP+ <=> 5-Amino-6-(5'-phosphoribosylamino)uracil + NADPH + H+ (R03458, EC 1.1.1.193). Catalysed by diaminohydroxyphosphoribosylaminopyrimidine deaminase / 5-amino-6-(5-phosphoribosylamino)uracil reductase: ribG.
(4) 5-Amino-6-(5'-phospho-D-ribitylamino)uracil => 5-Amino-6-(1-D-ribitylamino)uracil. Reaction R07280. No gene is listed for this step.
(5) New starting compound: D-Ribulose 5-phosphate => L-3,4-Dihydroxybutan-2-one 4-phosphate. D-Ribulose 5-phosphate <=> L-3,4-Dihydroxybutan-2-one 4-phosphate + Formate (R07281, EC 4.1.99.12). Catalysed by 3,4-dihydroxy 2-butanone 4-phosphate synthase / GTP cyclohydrolase II: ribA2.
(6) 5-Amino-6-(1-D-ribitylamino)uracil + L-3,4-Dihydroxybutan-2-one 4-phosphate => 6,7-Dimethyl-8-(D-ribityl)lumazine. 5-Amino-6-(1-D-ribitylamino)uracil + L-3,4-Dihydroxybutan-2-one 4-phosphate <=> 6,7-Dimethyl-8-(D-ribityl)lumazine + 2 H2O + Orthophosphate (R04457, EC 2.5.1.78). Catalysed by 6,7-dimethyl-8-ribityllumazine synthase: ribH (JDM601_2284).
(7) 6,7-Dimethyl-8-(D-ribityl)lumazine => Riboflavin. 2 6,7-Dimethyl-8-(D-ribityl)lumazine <=> Riboflavin + 5-Amino-6-(1-D-ribitylamino)uracil (R00066, EC 2.5.1.9). Catalysed by riboflavin synthase: ribC (JDM601_2286).
(8) Riboflavin => FMN. ATP + Riboflavin <=> ADP + FMN (R00549, EC 2.7.1.26). Catalysed by riboflavin kinase / FMN adenylyltransferase: ribF (JDM601_2538).
(9) FMN => FAD. ATP + FMN <=> Diphosphate + FAD (R00161, EC 2.7.7.2). Catalysed by riboflavin kinase / FMN adenylyltransferase: ribF.

Menaquinone biosynthesis, chorismate (+ polyprenyl-PP) => menaquinol (module M00116, partly present):
(1) Chorismate <=> Isochorismate. Reaction R01717. No gene is listed for this step.
(2) Isochorismate => 2-Succinyl-5-enolpyruvyl-6-hydroxy-3-cyclohexene-1-carboxylate. Isochorismate + 2-Oxoglutarate <=> 2-Succinyl-5-enolpyruvyl-6-hydroxy-3-cyclohexene-1-carboxylate + CO2 (R08165, EC 2.2.1.9). Catalysed by 2-succinyl-5-enolpyruvyl-6-hydroxy-3-cyclohexene-1-carboxylate synthase: menD (JDM601_0549).
(3) 2-Succinyl-5-enolpyruvyl-6-hydroxy-3-cyclohexene-1-carboxylate => (1R,6R)-6-Hydroxy-2-succinylcyclohexa-2,4-diene-1-carboxylate. Reaction R08166. No gene is listed for this step.
(4) (1R,6R)-6-Hydroxy-2-succinylcyclohexa-2,4-diene-1-carboxylate => 2-Succinylbenzoate. 2-Succinylbenzoate + H2O <=> (1R,6R)-6-Hydroxy-2-succinylcyclohexa-2,4-diene-1-carboxylate (R04031, EC 4.2.1.113). Catalysed by o-succinylbenzoate synthase: menC (JDM601_0545).
